Histidine metabolism in an organism or community that the file does not name
Subsystem of GCF_020709465.1 (pascalaldo/bigg_models_data), a genome-scale metabolic model of an organism or community that the file does not name. It holds 11 reactions and 13 genes.
The model file names no subsystems; reactions are grouped by the subsystem or pathway that their identifiers have in BiGG, VMH, KEGG or MetaCyc, so a group may be only a fragment of its pathway.

1. Allantoate amidinohydrolase  reversible, EC 3.5.3.4
   Allantoate + H2O ⇌ (-)-Ureidoglycolate + Urea  (cytosol)

2. Phosphoribosylpyrophosphate synthetase, EC 2.7.6.1
   ATP + Alpha-D-Ribose 5-phosphate ⇌ AMP + H+ + 5-Phospho-alpha-D-ribose 1-diphosphate  (cytosol)
   Genes: CLOINNGCF_020709465_09760

3. ATP phosphoribosyltransferase, EC 2.4.2.17
   ATP + 5-Phospho-alpha-D-ribose 1-diphosphate → Diphosphate + 1-(5-Phosphoribosyl)-ATP  (cytosol)
   Genes: CLOINNGCF_020709465_10655

4. Phosphoribosyl-ATP pyrophosphatase, EC 3.6.1.31
   H2O + 1-(5-Phosphoribosyl)-ATP → H+ + Diphosphate + 1-(5-Phosphoribosyl)-AMP  (cytosol)
   Genes: CLOINNGCF_020709465_10615

5. Phosphoribosyl-AMP cyclohydrolase, EC 3.5.4.19
   H2O + 1-(5-Phosphoribosyl)-AMP → 1-(5-Phosphoribosyl)-5-[(5-phosphoribosylamino)methylideneamino]imidazole-4-carboxamide  (cytosol)
   Genes: CLOINNGCF_020709465_10615 or CLOINNGCF_020709465_10620

6. 1-(5-phosphoribosyl)-5-[(5-phosphoribosylamino)methylideneamino)imidazole-4-carboxamide isomerase, EC 5.3.1.16
   1-(5-Phosphoribosyl)-5-[(5-phosphoribosylamino)methylideneamino]imidazole-4-carboxamide ⇌ 5-[(5-phospho-1-deoxyribulos-1-ylamino)methylideneamino]-1-(5-phosphoribosyl)imidazole-4-carboxamide  (cytosol)
   Genes: CLOINNGCF_020709465_10630

7. Imidazole-glycerol-3-phosphate synthase, EC 2.4.2.-, 4.1.3.-
   L-Glutamine + 5-[(5-phospho-1-deoxyribulos-1-ylamino)methylideneamino]-1-(5-phosphoribosyl)imidazole-4-carboxamide → 5-Amino-1-(5-Phospho-D-ribosyl)imidazole-4-carboxamide + D-erythro-1-(Imidazol-4-yl)glycerol 3-phosphate + L-Glutamate + H+  (cytosol)
   Genes: CLOINNGCF_020709465_10625 and CLOINNGCF_020709465_10635

8. Imidazoleglycerol-phosphate dehydratase, EC 4.2.1.19
   D-erythro-1-(Imidazol-4-yl)glycerol 3-phosphate → H2O + 3-(Imidazol-4-yl)-2-oxopropyl phosphate  (cytosol)
   Genes: CLOINNGCF_020709465_10640

9. Histidinol-phosphate transaminase, EC 2.6.1.9
   L-Glutamate + 3-(Imidazol-4-yl)-2-oxopropyl phosphate → 2-Oxoglutarate + L-Histidinol phosphate  (cytosol)
   Genes: CLOINNGCF_020709465_10645

10. Histidinol-phosphatase, EC 3.1.3.15
   H2O + L-Histidinol phosphate → L-Histidinol + Phosphate  (cytosol)
   Genes: CLOINNGCF_020709465_01435 or CLOINNGCF_020709465_10640 or CLOINNGCF_020709465_11805 or CLOINNGCF_020709465_20010

11. Histidinol dehydrogenase, EC 1.1.1.23
   H2O + L-Histidinol + 2 NAD+ → 3 H+ + L-Histidine + 2 NADH  (cytosol)
   Genes: CLOINNGCF_020709465_10650

Genes: CLOINNGCF_020709465_10655, CLOINNGCF_020709465_10650, CLOINNGCF_020709465_01435, CLOINNGCF_020709465_10640, CLOINNGCF_020709465_11805, CLOINNGCF_020709465_20010, CLOINNGCF_020709465_10645, CLOINNGCF_020709465_10625, CLOINNGCF_020709465_10635, CLOINNGCF_020709465_10615, CLOINNGCF_020709465_10620, CLOINNGCF_020709465_10630, CLOINNGCF_020709465_09760